One subsystem of miBC2022_Pumilibacter_muris_CLA_AA_M08-draft (thh32/MiMiC2), a genome-scale metabolic model of an organism or community that the file does not name: 9 reactions and 1 gene.

1. (3R)-3-Hydroxyacyl-CoA:NADP+ oxidoreductase, EC 1.1.1.36
   NADP + (R)-3-Hydroxyacyl-CoA ⇌ H+ + NADPH + 3-Oxoacyl-CoA  (cytosol)
   Genes: NODE_2_length_407529_cov_358.911617_331462_330749

2. 3_Hydroxybutyryl_CoA_reductase, EC 1.1.1.36
   NAD + M_3_Hydroxybutyryl_CoA ⇌ 2 H+ + NADH + Acetoacetyl-CoA  (cytosol)
   Genes: NODE_2_length_407529_cov_358.911617_331462_330749

3. (R)-3-Hydroxybutanoyl-CoA:NADP+ oxidoreductase, EC 1.1.1.36
   H+ + NADPH + Acetoacetyl-CoA → NADP + (R)-3-Hydroxybutanoyl-CoA  (cytosol)
   Genes: NODE_2_length_407529_cov_358.911617_331462_330749

4. (S)-3-Hydroxybutanoyl-CoA:NADP+ oxidoreductase, EC 1.1.1.36
   2 H+ + NADPH + Acetoacetyl-CoA → NADP + 3-Hydroxybutanoyl-CoA  (cytosol)
   Genes: NODE_2_length_407529_cov_358.911617_331462_330749

5. (3R)-3-Hydroxyacyl-CoA:NADP+ oxidoreductase, EC 1.1.1.36
   H+ + NADPH + 3-Oxodecanoyl-CoA ⇌ NADP + (R)-Hydroxydecanoyl-CoA  (cytosol)
   Genes: NODE_2_length_407529_cov_358.911617_331462_330749

6. (R)-Hydroxyacyl-CoA:NADP oxidoreductase, EC 1.1.1.36
   H+ + NADPH + 3-Oxododecanoyl-CoA ⇌ NADP + (R)-3-Hydroxydodecanoyl-CoA  (cytosol)
   Genes: NODE_2_length_407529_cov_358.911617_331462_330749

7. (3R)-3-Hydroxyacyl-CoA:NADP+ oxidoreductase, EC 1.1.1.36
   H+ + NADPH + 3-Oxotetradecanoyl-CoA ⇌ NADP + (R)-3-hydroxytetradecanoyl-coa  (cytosol)
   Genes: NODE_2_length_407529_cov_358.911617_331462_330749

8. (3R)-3-Hydroxyacyl-CoA:NADP+ oxidoreductase, EC 1.1.1.36
   H+ + NADPH + 3-Oxohexanoyl-CoA ⇌ NADP + (R)-Hydroxyhexanoyl-CoA  (cytosol)
   Genes: NODE_2_length_407529_cov_358.911617_331462_330749

9. (3R)-3-Hydroxyacyl-CoA:NADP+ oxidoreductase, EC 1.1.1.36
   H+ + NADPH + 3-Oxooctanoyl-CoA ⇌ NADP + (R)-Hydroxyoctanoyl-CoA  (cytosol)
   Genes: NODE_2_length_407529_cov_358.911617_331462_330749

Subsystem: (R)- and (S)-3-hydroxybutanoate biosynthesis (engineered)